A KEGG organism pathway
Organism: Achromobacter xylosoxidans A8 (Prokaryotes > Bacteria > Betaproteobacteria > Achromobacter) (part 3 of 10)
Derived from the reference map by orthology, which does not show that the pathway is active here.

Reaction sequence 16
8. Sirohydrochlorin <=> Siroheme. Siroheme + 2 H+ <=> Fe2+ + Sirohydrochlorin (R02864, EC 4.99.1.4). Catalysed by uroporphyrin-III C-methyltransferase / precorrin-2 dehydrogenase / sirohydrochlorin ferrochelatase: cobA.

Reaction sequence 17
1. Chorismate <=> 4-Hydroxybenzoate. Reaction R01302 (AXYL_02700), as in step 1 of reaction sequence 13.
2. 4-Hydroxybenzoate + all-trans-Polyprenyl diphosphate <=> 4-Hydroxy-3-polyprenylbenzoate. Reaction R05000 (ubiA), as in step 2 of reaction sequence 13.
3. 4-Hydroxy-3-polyprenylbenzoate <=> 2-Polyprenylphenol. Reaction R04985 (ubiD1, ubiD2), as in step 3 of reaction sequence 13.
4. 2-Polyprenylphenol <=> 2-Polyprenyl-6-hydroxyphenol. 2-Polyprenylphenol + Prephenate + Acceptor <=> 2-Polyprenyl-6-hydroxyphenol + Phenylpyruvate + CO2 + Reduced acceptor (R13439, EC 1.97.1.15). Catalysed by 2-(all-trans-polyprenyl)phenol 6-hydroxylase (prephenate) UbiU: AXYL_02973; 2-(all-trans-polyprenyl)phenol 6-hydroxylase (prephenate) UbiV: AXYL_02974.
5. 2-Polyprenyl-6-hydroxyphenol <=> 2-Polyprenyl-6-methoxyphenol. Reaction R08769 (ubiG), as in step 5 of reaction sequence 13.
6. 2-Polyprenyl-6-methoxyphenol <=> 2-Methoxy-6-all-trans-polyprenyl-1,4-benzoquinol. 2-Polyprenyl-6-methoxyphenol + Prephenate + Acceptor <=> 2-Methoxy-6-all-trans-polyprenyl-1,4-benzoquinol + Phenylpyruvate + CO2 + Reduced acceptor (R13440, EC 1.97.1.15). Catalysed by 2-(all-trans-polyprenyl)phenol 6-hydroxylase (prephenate) UbiU: AXYL_02973; 2-(all-trans-polyprenyl)phenol 6-hydroxylase (prephenate) UbiV: AXYL_02974.
7. 2-Methoxy-6-all-trans-polyprenyl-1,4-benzoquinol <=> 5-Methoxy-2-methyl-3-(all-trans-polyprenyl)benzene-1,4-diol. Reaction R09737 (ubiE), as in step 7 of reaction sequence 13.
8. 5-Methoxy-2-methyl-3-(all-trans-polyprenyl)benzene-1,4-diol <=> 3-Demethylubiquinol. 5-Methoxy-2-methyl-3-(all-trans-polyprenyl)benzene-1,4-diol + Prephenate + Acceptor <=> 3-Demethylubiquinol + Phenylpyruvate + CO2 + Reduced acceptor (R13441, EC 1.97.1.15). Catalysed by 2-(all-trans-polyprenyl)phenol 6-hydroxylase (prephenate) UbiU: AXYL_02973; 2-(all-trans-polyprenyl)phenol 6-hydroxylase (prephenate) UbiV: AXYL_02974.
9. 3-Demethylubiquinol <=> Ubiquinol. Reaction R12657 (ubiG), as in step 9 of reaction sequence 13.

Reaction sequence 18
1. GTP <=> Formamidopyrimidine nucleoside triphosphate. Reaction R00428 (folE2, folE1), as in step 1 of reaction sequence 4.
2. Formamidopyrimidine nucleoside triphosphate <=> 2,5-Diaminopyrimidine nucleoside triphosphate. Reaction R05046 (folE2, folE1), as in step 2 of reaction sequence 4.
3. 2,5-Diaminopyrimidine nucleoside triphosphate <=> 2,5-Diamino-6-(5'-triphosphoryl-3',4'-trihydroxy-2'-oxopentyl)-amino-4-oxopyrimidine. Reaction R05048 (folE2, folE1), as in step 3 of reaction sequence 4.
4. 2,5-Diamino-6-(5'-triphosphoryl-3',4'-trihydroxy-2'-oxopentyl)-amino-4-oxopyrimidine <=> 7,8-Dihydroneopterin 3'-triphosphate. Reaction R04639 (folE2, folE1), as in step 4 of reaction sequence 4.
5. 7,8-Dihydroneopterin 3'-triphosphate <=> 6-Carboxy-5,6,7,8-tetrahydropterin. 7,8-Dihydroneopterin 3'-triphosphate + H2O <=> 6-Carboxy-5,6,7,8-tetrahydropterin + Acetaldehyde + Triphosphate (R09959, EC 4.1.2.50). Catalysed by 6-pyruvoyltetrahydropterin/6-carboxytetrahydropterin synthase: queD (AXYL_03512).
6. 6-Carboxy-5,6,7,8-tetrahydropterin <=> 7-Carboxy-7-carbaguanine. 6-Carboxy-5,6,7,8-tetrahydropterin <=> 7-Carboxy-7-carbaguanine + Ammonia (R10002, EC 4.3.99.3). Catalysed by 7-carboxy-7-deazaguanine synthase: AXYL_03511.
7. 7-Carboxy-7-carbaguanine <=> 7-Cyano-7-carbaguanine. 2 ATP + Ammonia + 7-Carboxy-7-carbaguanine <=> 2 AMP + 2 Diphosphate + 7-Cyano-7-carbaguanine (R09978, EC 6.3.4.20). Catalysed by 7-cyano-7-deazaguanine synthase: AXYL_05942.
8. 7-Cyano-7-carbaguanine <=> 7-Aminomethyl-7-carbaguanine. 7-Aminomethyl-7-carbaguanine + 2 NADP+ <=> 7-Cyano-7-carbaguanine + 2 NADPH + 2 H+ (R07605, EC 1.7.1.13). Catalysed by 7-cyano-7-deazaguanine reductase: queF (AXYL_04373).

Reaction sequence 19
1. Phosphoenolpyruvate + D-Erythrose 4-phosphate <=> 2-Dehydro-3-deoxy-D-arabino-heptonate 7-phosphate. Phosphoenolpyruvate + D-Erythrose 4-phosphate + H2O <=> 2-Dehydro-3-deoxy-D-arabino-heptonate 7-phosphate + Orthophosphate (R01826, EC 2.5.1.54). Catalysed by 3-deoxy-7-phosphoheptulonate synthase: aroG1 (AXYL_01909), aroG2 (AXYL_03274).
2. 2-Dehydro-3-deoxy-D-arabino-heptonate 7-phosphate <=> 3-Dehydroquinate. 2-Dehydro-3-deoxy-D-arabino-heptonate 7-phosphate <=> 3-Dehydroquinate + Orthophosphate (R03083, EC 4.2.3.4). Catalysed by 3-dehydroquinate synthase: aroB (AXYL_06375).
3. 3-Dehydroquinate <=> 3-Dehydroshikimate. 3-Dehydroquinate <=> 3-Dehydroshikimate + H2O (R03084, EC 4.2.1.10). Catalysed by 3-dehydroquinate dehydratase II: aroQ1 (AXYL_00623), aroQ2 (AXYL_01280).
4. 3-Dehydroshikimate <=> Shikimate. Shikimate + NADP+ <=> 3-Dehydroshikimate + NADPH + H+ (R02413, EC 1.1.1.25). Catalysed by shikimate dehydrogenase: aroE (AXYL_00612).
5. Shikimate <=> Shikimate 3-phosphate. ATP + Shikimate <=> ADP + Shikimate 3-phosphate (R02412, EC 2.7.1.71). Catalysed by shikimate kinase: aroK (AXYL_06376).
6. Shikimate 3-phosphate <=> 5-O-(1-Carboxyvinyl)-3-phosphoshikimate. Phosphoenolpyruvate + Shikimate 3-phosphate <=> Orthophosphate + 5-O-(1-Carboxyvinyl)-3-phosphoshikimate (R03460, EC 2.5.1.19). Catalysed by 3-phosphoshikimate 1-carboxyvinyltransferase: aroA (AXYL_01715).
7. 5-O-(1-Carboxyvinyl)-3-phosphoshikimate <=> Chorismate. 5-O-(1-Carboxyvinyl)-3-phosphoshikimate <=> Chorismate + Orthophosphate (R01714, EC 4.2.3.5). Catalysed by chorismate synthase: aroC (AXYL_02222).

Reaction sequence 20
1. L-Aspartate <=> Iminoaspartate. L-Aspartate + Oxygen <=> Iminoaspartate + Hydrogen peroxide (R00481, EC 1.4.3.16). Catalysed by L-aspartate oxidase: nadB (AXYL_04314). Alternatively: L-Aspartate + NAD+ <=> Iminoaspartate + NADH + H+ (R07410, EC 1.4.1.21). Catalysed by aspartate dehydrogenase: AXYL_04286. Alternatively: L-Aspartate + NADP+ <=> Iminoaspartate + NADPH + H+ (R07407, EC 1.4.1.21). Catalysed by aspartate dehydrogenase: AXYL_04286.
2. Iminoaspartate <=> Quinolinate. Quinolinate + 2 H2O + Orthophosphate <=> Iminoaspartate + Glycerone phosphate (R04292, EC 2.5.1.72). Catalysed by quinolinate synthase: nadA (AXYL_04315).
3. Quinolinate <=> Nicotinate D-ribonucleotide. Nicotinate D-ribonucleotide + Diphosphate + CO2 <=> Quinolinate + 5-Phospho-alpha-D-ribose 1-diphosphate (R03348, EC 2.4.2.19). Catalysed by nicotinate-nucleotide pyrophosphorylase (carboxylating): nadC (AXYL_00688).
4. Nicotinate D-ribonucleotide <=> Deamino-NAD+. ATP + Nicotinate D-ribonucleotide <=> Diphosphate + Deamino-NAD+ (R03005, EC 2.7.7.18). Catalysed by nicotinate-nucleotide adenylyltransferase: nadD (AXYL_02107).
5. Deamino-NAD+ <=> NAD+. ATP + Deamino-NAD+ + L-Glutamine + H2O <=> AMP + Diphosphate + NAD+ + L-Glutamate (R00257, EC 6.3.5.1). Catalysed by NAD+ synthase (glutamine-hydrolysing): nadE (AXYL_02656).

Reaction sequence 21
1. D-Fructose 6-phosphate <=> D-Glucosamine 6-phosphate. L-Glutamine + D-Fructose 6-phosphate <=> L-Glutamate + D-Glucosamine 6-phosphate (R00768, EC 2.6.1.16). Catalysed by glutamine---fructose-6-phosphate transaminase (isomerizing): glmS (AXYL_00234).
2. D-Glucosamine 6-phosphate <=> alpha-D-Glucosamine 1-phosphate. alpha-D-Glucosamine 1-phosphate <=> D-Glucosamine 6-phosphate (R02060, EC 5.4.2.10). Catalysed by phosphoglucosamine mutase: glmM (AXYL_04977).
3. alpha-D-Glucosamine 1-phosphate <=> N-Acetyl-alpha-D-glucosamine 1-phosphate. Acetyl-CoA + alpha-D-Glucosamine 1-phosphate <=> CoA + N-Acetyl-alpha-D-glucosamine 1-phosphate (R05332, EC 2.3.1.157). Catalysed by bifunctional UDP-N-acetylglucosamine pyrophosphorylase / glucosamine-1-phosphate N-acetyltransferase: glmU (AXYL_00229).
4. N-Acetyl-alpha-D-glucosamine 1-phosphate <=> UDP-N-acetyl-alpha-D-glucosamine. UTP + N-Acetyl-alpha-D-glucosamine 1-phosphate <=> Diphosphate + UDP-N-acetyl-alpha-D-glucosamine (R00416, EC 2.7.7.23). Catalysed by bifunctional UDP-N-acetylglucosamine pyrophosphorylase / glucosamine-1-phosphate N-acetyltransferase: glmU.
5. UDP-N-acetyl-alpha-D-glucosamine <=> UDP-N-acetyl-3-(1-carboxyvinyl)-D-glucosamine. Phosphoenolpyruvate + UDP-N-acetyl-alpha-D-glucosamine <=> UDP-N-acetyl-3-(1-carboxyvinyl)-D-glucosamine + Orthophosphate (R00660, EC 2.5.1.7). Catalysed by UDP-N-acetylglucosamine 1-carboxyvinyltransferase: murA (AXYL_00192), AXYL_03827.
6. UDP-N-acetyl-3-(1-carboxyvinyl)-D-glucosamine <=> UDP-N-acetylmuramate. UDP-N-acetylmuramate + NAD+ <=> UDP-N-acetyl-3-(1-carboxyvinyl)-D-glucosamine + NADH + H+ (R03191, EC 1.3.1.98). Catalysed by UDP-N-acetylmuramate dehydrogenase: murB (AXYL_01161). Alternatively: UDP-N-acetylmuramate + NADP+ <=> UDP-N-acetyl-3-(1-carboxyvinyl)-D-glucosamine + NADPH + H+ (R03192, EC 1.3.1.98). Catalysed by UDP-N-acetylmuramate dehydrogenase: murB.

Reaction sequence 22
1. Chorismate <=> Anthranilate. Chorismate + Ammonia <=> Anthranilate + Pyruvate + H2O (R00985, EC 4.1.3.27). Catalysed by anthranilate synthase component I: trpE (AXYL_00340); anthranilate synthase component II: trpG (AXYL_00339). Alternatively: Chorismate + L-Glutamine <=> Anthranilate + Pyruvate + L-Glutamate (R00986, EC 4.1.3.27). Catalysed by anthranilate synthase component I: trpE; anthranilate synthase component II: trpG.
2. Anthranilate <=> N-(5-Phospho-D-ribosyl)anthranilate. N-(5-Phospho-D-ribosyl)anthranilate + Diphosphate <=> Anthranilate + 5-Phospho-alpha-D-ribose 1-diphosphate (R01073, EC 2.4.2.18). Catalysed by anthranilate phosphoribosyltransferase: trpD (AXYL_00338).
3. N-(5-Phospho-D-ribosyl)anthranilate <=> 1-(2-Carboxyphenylamino)-1-deoxy-D-ribulose 5-phosphate (R03509, EC 5.3.1.24). Catalysed by phosphoribosylanthranilate isomerase: trpF (AXYL_02241).
4. 1-(2-Carboxyphenylamino)-1-deoxy-D-ribulose 5-phosphate <=> Indoleglycerol phosphate. 1-(2-Carboxyphenylamino)-1-deoxy-D-ribulose 5-phosphate <=> Indoleglycerol phosphate + CO2 + H2O (R03508, EC 4.1.1.48). Catalysed by indole-3-glycerol phosphate synthase: trpC (AXYL_00337).
5. Indoleglycerol phosphate <=> L-Tryptophan. L-Serine + Indoleglycerol phosphate <=> L-Tryptophan + D-Glyceraldehyde 3-phosphate + H2O (R02722, EC 4.2.1.20). Catalysed by tryptophan synthase alpha chain: trpA1 (AXYL_01527), trpA2 (AXYL_05438); tryptophan synthase beta chain: trpB1 (AXYL_01526), trpB2 (AXYL_05439).

Reaction sequence 23
1. L-Glutamate <=> N-Acetyl-L-glutamate. Acetyl-CoA + L-Glutamate <=> CoA + N-Acetyl-L-glutamate (R00259, EC 2.3.1.1). Catalysed by glutamate N-acetyltransferase / amino-acid N-acetyltransferase: argJ (AXYL_00571); amino-acid N-acetyltransferase: argA (AXYL_02005).
2. N-Acetyl-L-glutamate <=> N-Acetyl-L-glutamate 5-phosphate. ATP + N-Acetyl-L-glutamate <=> ADP + N-Acetyl-L-glutamate 5-phosphate (R02649, EC 2.7.2.8). Catalysed by acetylglutamate kinase: argB (AXYL_06157).
3. N-Acetyl-L-glutamate 5-phosphate <=> N-Acetyl-L-glutamate 5-semialdehyde. N-Acetyl-L-glutamate 5-semialdehyde + Orthophosphate + NADP+ <=> N-Acetyl-L-glutamate 5-phosphate + NADPH + H+ (R03443, EC 1.2.1.38). Catalysed by N-acetyl-gamma-glutamyl-phosphate reductase: argC1 (AXYL_00663), argC2 (AXYL_03038).
4. N-Acetyl-L-glutamate 5-semialdehyde <=> N-Acetylornithine. N-Acetylornithine + 2-Oxoglutarate <=> N-Acetyl-L-glutamate 5-semialdehyde + L-Glutamate (R02283, EC 2.6.1.11). Catalysed by acetylornithine/N-succinyldiaminopimelate aminotransferase: AXYL_00078, argD.
5. N-Acetylornithine <=> L-Ornithine. N-Acetylornithine + H2O <=> Acetate + L-Ornithine (R00669, EC 3.5.1.16). Catalysed by acetylornithine deacetylase: argE1 (AXYL_00856), argE2 (AXYL_01293), argE3 (AXYL_01525), argE4 (AXYL_05506). Alternatively: N-Acetylornithine + L-Glutamate <=> L-Ornithine + N-Acetyl-L-glutamate (R02282, EC 2.3.1.35). Catalysed by glutamate N-acetyltransferase / amino-acid N-acetyltransferase: argJ.

Reaction sequence 24
1. Acetyl-CoA + Oxaloacetate <=> Citrate. Reaction R00351 (AXYL_00262, AXYL_00510, gltA, AXYL_04939, AXYL_05469, prpC), as in step 1 of reaction sequence 3.
2. Citrate <=> cis-Aconitate. Reaction R01325 (acnA1, acnA2, acnA3, acnA4), as in step 2 of reaction sequence 3.
3. cis-Aconitate <=> Isocitrate. Reaction R01900 (acnA1, acnA2, acnA3, acnA4), as in step 2 of reaction sequence 3.
4. Isocitrate <=> Glyoxylate. Isocitrate <=> Succinate + Glyoxylate (R00479, EC 4.1.3.1). Catalysed by isocitrate/methylisocitrate lyase: aceA.
5. Acetyl-CoA + Glyoxylate <=> (S)-Malate. (S)-Malate + CoA <=> Acetyl-CoA + H2O + Glyoxylate (R00472, EC 2.3.3.9). Catalysed by malate synthase: glcB (AXYL_06338).
6. (S)-Malate <=> Oxaloacetate. Reaction R00342 (AXYL_01627), as in step 10 of reaction sequence 3.

Reaction sequence 25
1. L-Aspartate <=> 4-Phospho-L-aspartate. Reaction R00480 (lysC), as in step 1 of reaction sequence 9.
2. 4-Phospho-L-aspartate <=> L-Aspartate 4-semialdehyde. Reaction R02291 (asd), as in step 2 of reaction sequence 9.
3. L-Aspartate 4-semialdehyde <=> L-Homoserine. L-Homoserine + NAD+ <=> L-Aspartate 4-semialdehyde + NADH + H+ (R01773, EC 1.1.1.3). Catalysed by homoserine dehydrogenase: hom (AXYL_01901). Alternatively: L-Homoserine + NADP+ <=> L-Aspartate 4-semialdehyde + NADPH + H+ (R01775, EC 1.1.1.3). Catalysed by homoserine dehydrogenase: hom.
4. L-Homoserine <=> O-Phospho-L-homoserine. ATP + L-Homoserine <=> ADP + O-Phospho-L-homoserine (R01771, EC 2.7.1.39). Catalysed by homoserine kinase type II: thrB (AXYL_02212).
5. O-Phospho-L-homoserine <=> L-Threonine. O-Phospho-L-homoserine + H2O <=> L-Threonine + Orthophosphate (R01466, EC 4.2.3.1). Catalysed by threonine synthase: AXYL_01561, thrC (AXYL_01902).

Reaction sequence 26
1. IMP <=> Xanthosine 5'-phosphate. IMP + NAD+ + H2O <=> Xanthosine 5'-phosphate + NADH + H+ (R01130, EC 1.1.1.205). Catalysed by IMP dehydrogenase: guaB (AXYL_03735).
2. Xanthosine 5'-phosphate <=> GMP. ATP + Xanthosine 5'-phosphate + Ammonia <=> AMP + Diphosphate + GMP (R01230, EC 6.3.5.2). Catalysed by GMP synthase (glutamine-hydrolysing): AXYL_02823, guaA (AXYL_03734), AXYL_05769. Alternatively: ATP + Xanthosine 5'-phosphate + L-Glutamine + H2O <=> AMP + Diphosphate + GMP + L-Glutamate (R01231, EC 6.3.5.2). Catalysed by GMP synthase (glutamine-hydrolysing): AXYL_02823, guaA, AXYL_05769.
3. GMP <=> GDP. ATP + GMP <=> ADP + GDP (R00332, EC 2.7.4.8). Catalysed by guanylate kinase: gmk (AXYL_03364).
4. GDP <=> GTP. ATP + GDP <=> ADP + GTP (R00330, EC 2.7.4.6). Catalysed by nucleoside-diphosphate kinase: ndk.

Reaction sequence 27
1. UMP <=> UDP. ATP + UMP <=> ADP + UDP (R00158, EC 2.7.4.22). Catalysed by uridylate kinase: pyrH (AXYL_02803).
2. UDP <=> UTP. ATP + UDP <=> ADP + UTP (R00156, EC 2.7.4.6). Catalysed by nucleoside-diphosphate kinase: ndk.
3. UTP <=> CTP. ATP + UTP + Ammonia <=> ADP + Orthophosphate + CTP (R00571, EC 6.3.4.2). Catalysed by CTP synthase: pyrG (AXYL_01608). Alternatively: ATP + UTP + L-Glutamine + H2O <=> ADP + Orthophosphate + CTP + L-Glutamate (R00573, EC 6.3.4.2). Catalysed by CTP synthase: pyrG.
4. CTP <=> CDP. ATP + CDP <=> ADP + CTP (R00570, EC 2.7.4.6). Catalysed by nucleoside-diphosphate kinase: ndk.

Reaction sequence 28
1. L-Aspartate <=> 4-Phospho-L-aspartate. Reaction R00480 (lysC), as in step 1 of reaction sequence 9.
2. 4-Phospho-L-aspartate <=> L-Aspartate 4-semialdehyde. Reaction R02291 (asd), as in step 2 of reaction sequence 9.
3. L-Aspartate 4-semialdehyde <=> L-2,4-Diaminobutanoate. L-Glutamate + L-Aspartate 4-semialdehyde <=> 2-Oxoglutarate + L-2,4-Diaminobutanoate (R06977, EC 2.6.1.76). Catalysed by diaminobutyrate-2-oxoglutarate transaminase: ectB (AXYL_02145).
4. L-2,4-Diaminobutanoate <=> N(gamma)-Acetyldiaminobutyrate. L-2,4-Diaminobutanoate + Acetyl-CoA <=> N(gamma)-Acetyldiaminobutyrate + CoA (R06978, EC 2.3.1.178). Catalysed by L-2,4-diaminobutyric acid acetyltransferase: ectA (AXYL_02144).
5. N(gamma)-Acetyldiaminobutyrate <=> Ectoine. N(gamma)-Acetyldiaminobutyrate <=> H2O + Ectoine (R06979, EC 4.2.1.108). Catalysed by L-ectoine synthase: AXYL_00024, ectC (AXYL_02146).

Reaction sequence 29
1. Sedoheptulose 7-phosphate <=> D-glycero-beta-D-manno-Heptose 7-phosphate (R05645, EC 5.3.1.28). Catalysed by D-sedoheptulose 7-phosphate isomerase: gmhA (AXYL_06153).
2. D-glycero-beta-D-manno-Heptose 7-phosphate <=> D-glycero-beta-D-manno-Heptose 1,7-bisphosphate. ATP + D-glycero-beta-D-manno-Heptose 7-phosphate <=> ADP + D-glycero-beta-D-manno-Heptose 1,7-bisphosphate (R05646, EC 2.7.1.167). Catalysed by D-glycero-beta-D-manno-heptose-7-phosphate kinase: AXYL_01721.
3. D-glycero-beta-D-manno-Heptose 1,7-bisphosphate <=> D-glycero-beta-D-manno-Heptose 1-phosphate. D-glycero-beta-D-manno-Heptose 1,7-bisphosphate + H2O <=> D-glycero-beta-D-manno-Heptose 1-phosphate + Orthophosphate (R05647, EC 3.1.3.82). Catalysed by D-glycero-D-manno-heptose 1,7-bisphosphate phosphatase: AXYL_00880.
4. D-glycero-beta-D-manno-Heptose 1-phosphate <=> ADP-D-glycero-beta-D-manno-heptose. ATP + D-glycero-beta-D-manno-Heptose 1-phosphate <=> Diphosphate + ADP-D-glycero-beta-D-manno-heptose (R05644, EC 2.7.7.70). Catalysed by D-glycero-beta-D-manno-heptose 1-phosphate adenylyltransferase: AXYL_00502.
5. ADP-D-glycero-beta-D-manno-heptose <=> ADP-L-glycero-beta-D-manno-heptose (R05176, EC 5.1.3.20). Catalysed by ADP-L-glycero-D-manno-heptose 6-epimerase: rfaD (AXYL_01722).

Reaction sequence 30
1. L-Tyrosine <=> 3-(4-Hydroxyphenyl)pyruvate. L-Tyrosine + 2-Oxoglutarate <=> 3-(4-Hydroxyphenyl)pyruvate + L-Glutamate (R00734, EC 2.6.1.1, 2.6.1.57, 2.6.1.9). Catalysed by aspartate aminotransferase: aspC (AXYL_03537), aatB (AXYL_05509); histidinol-phosphate aminotransferase: hisC1, hisC2, hisC3; aromatic-amino-acid transaminase: tyrB1 (AXYL_03967), tyrB2 (AXYL_05794).
2. 3-(4-Hydroxyphenyl)pyruvate <=> Homogentisate. 3-(4-Hydroxyphenyl)pyruvate + Oxygen <=> Homogentisate + CO2 (R02521, EC 1.13.11.27). Catalysed by 4-hydroxyphenylpyruvate dioxygenase: hppD (AXYL_00768).
3. Homogentisate <=> 4-Maleylacetoacetate. Homogentisate + Oxygen <=> 4-Maleylacetoacetate (R02519, EC 1.13.11.5). Catalysed by homogentisate 1,2-dioxygenase: hmgA (AXYL_05597).
4. 4-Maleylacetoacetate <=> 4-Fumarylacetoacetate (R03181, EC 5.2.1.2). Catalysed by maleylacetoacetate isomerase: maiA1 (AXYL_01779), maiA2 (AXYL_02645), maiA3 (AXYL_05893).
5. 4-Fumarylacetoacetate <=> Acetoacetate + Fumarate. Acetoacetate + Fumarate <=> 4-Fumarylacetoacetate + H2O (R01364, EC 3.7.1.2). Catalysed by fumarylacetoacetase: fahA1 (AXYL_04587), fahA2 (AXYL_05598); fumarylacetoacetate (FAA) hydrolase: AXYL_00835, AXYL_02646.

Reaction sequence 31 (genes listed for only part of it)
1. L-Histidine <=> Urocanate. L-Histidine <=> Urocanate + Ammonia (R01168, EC 4.3.1.3). Catalysed by histidine ammonia-lyase: hutH (AXYL_00286), AXYL_02502, AXYL_03633.
2. Urocanate <=> 4-Imidazolone-5-propanoate. 4-Imidazolone-5-propanoate <=> Urocanate + H2O (R02914, EC 4.2.1.49). Catalysed by urocanate hydratase: hutU1 (AXYL_00284), hutU2 (AXYL_02508).
3. 4-Imidazolone-5-propanoate <=> N-Formimino-L-glutamate. 4-Imidazolone-5-propanoate + H2O <=> N-Formimino-L-glutamate (R02288, EC 3.5.2.7). Catalysed by imidazolonepropionase: hutI (AXYL_00287).
4. N-Formimino-L-glutamate <=> N-Formyl-L-glutamate. Reaction R02286. No gene is listed for this step.
5. N-Formyl-L-glutamate <=> L-Glutamate. N-Formyl-L-glutamate + H2O <=> Formate + L-Glutamate (R00525, EC 3.5.1.68). Catalysed by N-formylglutamate deformylase: AXYL_02574.
Alternative to steps 4-5: N-Formimino-L-glutamate <=> L-Glutamate. N-Formimino-L-glutamate + H2O <=> L-Glutamate + Formamide (R02285, EC 3.5.3.8). Catalysed by formiminoglutamase: hutG (AXYL_02856).

Reaction sequence 32
1. L-Valine <=> 3-Methyl-2-oxobutanoic acid. Reaction R01214 (ilvE, AXYL_01507), as in step 5 of reaction sequence 6.
2. 3-Methyl-2-oxobutanoic acid <=> 2-Dehydropantoate. 5,10-Methylenetetrahydrofolate + 3-Methyl-2-oxobutanoic acid + H2O <=> Tetrahydrofolate + 2-Dehydropantoate (R01226, EC 2.1.2.11). Catalysed by 3-methyl-2-oxobutanoate hydroxymethyltransferase: panB (AXYL_00276).
3. 2-Dehydropantoate <=> (R)-Pantoate. (R)-Pantoate + NADP+ <=> 2-Dehydropantoate + NADPH + H+ (R02472, EC 1.1.1.169). Catalysed by 2-dehydropantoate 2-reductase: panE1 (AXYL_00049), panE2 (AXYL_05755).
4. New starting compound: L-Aspartate <=> beta-Alanine. L-Aspartate <=> beta-Alanine + CO2 (R00489, EC 4.1.1.11). Catalysed by aspartate 1-decarboxylase: panD (AXYL_02151).
5. (R)-Pantoate + beta-Alanine <=> Pantothenate. ATP + (R)-Pantoate + beta-Alanine <=> AMP + Diphosphate + Pantothenate (R02473, EC 6.3.2.1). Catalysed by pantoate--beta-alanine ligase: panC (AXYL_00548).

Reaction sequence 33
1. D-Fructose 6-phosphate + D-Glyceraldehyde 3-phosphate <=> D-Erythrose 4-phosphate + D-Xylulose 5-phosphate (R01067, EC 2.2.1.1). Catalysed by transketolase: AXYL_04857, tkt1 (AXYL_04858), tkt2 (AXYL_05117), AXYL_06312, tkt3 (AXYL_06313).
2. D-Erythrose 4-phosphate + D-Fructose 6-phosphate <=> Sedoheptulose 7-phosphate + D-Glyceraldehyde 3-phosphate. Sedoheptulose 7-phosphate + D-Glyceraldehyde 3-phosphate <=> D-Erythrose 4-phosphate + D-Fructose 6-phosphate (R08575, EC 2.2.1.2). Catalysed by transaldolase: tal (AXYL_04994).
3. Sedoheptulose 7-phosphate + D-Glyceraldehyde 3-phosphate <=> D-Ribose 5-phosphate + D-Xylulose 5-phosphate (R01641, EC 2.2.1.1). Catalysed by transketolase: AXYL_04857, tkt1, tkt2, AXYL_06312, tkt3.
4. D-Xylulose 5-phosphate <=> D-Ribulose 5-phosphate. D-Ribulose 5-phosphate <=> D-Xylulose 5-phosphate (R01529, EC 5.1.3.1). Catalysed by ribulose-phosphate 3-epimerase: rpe (AXYL_00342).
5. D-Ribulose 5-phosphate <=> D-Ribose 5-phosphate. D-Ribose 5-phosphate <=> D-Ribulose 5-phosphate (R01056, EC 5.3.1.6). Catalysed by ribose 5-phosphate isomerase A: rpiA (AXYL_02001); ribose 5-phosphate isomerase B: rpiB (AXYL_01348).

Reaction sequence 34
1. Pantothenate <=> D-4'-Phosphopantothenate. ATP + Pantothenate <=> ADP + D-4'-Phosphopantothenate (R03018, EC 2.7.1.33). Catalysed by type III pantothenate kinase: baf (AXYL_06278).
2. D-4'-Phosphopantothenate <=> (R)-4'-Phosphopantothenoyl-L-cysteine. CTP + D-4'-Phosphopantothenate + L-Cysteine <=> CMP + Diphosphate + (R)-4'-Phosphopantothenoyl-L-cysteine (R04231, EC 6.3.2.5). Catalysed by phosphopantothenoylcysteine decarboxylase / phosphopantothenate---cysteine ligase: coaBC (AXYL_04084).
3. (R)-4'-Phosphopantothenoyl-L-cysteine <=> Pantetheine 4'-phosphate. (R)-4'-Phosphopantothenoyl-L-cysteine <=> Pantetheine 4'-phosphate + CO2 (R03269, EC 4.1.1.36). Catalysed by phosphopantothenoylcysteine decarboxylase / phosphopantothenate---cysteine ligase: coaBC.
4. Pantetheine 4'-phosphate <=> Dephospho-CoA. ATP + Pantetheine 4'-phosphate <=> Diphosphate + Dephospho-CoA (R03035, EC 2.7.7.3). Catalysed by pantetheine-phosphate adenylyltransferase: coaD (AXYL_05574).
5. Dephospho-CoA <=> CoA. ATP + Dephospho-CoA <=> ADP + CoA (R00130, EC 2.7.1.24). Catalysed by dephospho-CoA kinase: coaE (AXYL_00552).

Reaction sequence 35
1. Pimeloyl-[acyl-carrier protein] <=> 8-Amino-7-oxononanoate. Pimeloyl-[acyl-carrier protein] + L-Alanine <=> 8-Amino-7-oxononanoate + Acyl-carrier protein + CO2 (R10124, EC 2.3.1.47). Catalysed by 8-amino-7-oxononanoate synthase: bioF (AXYL_04367).
2. New starting compound: Pimeloyl-CoA <=> 8-Amino-7-oxononanoate. Pimeloyl-CoA + L-Alanine <=> 8-Amino-7-oxononanoate + CoA + CO2 (R03210, EC 2.3.1.47). Catalysed by 8-amino-7-oxononanoate synthase: bioF.
3. 8-Amino-7-oxononanoate <=> 7,8-Diaminononanoate. S-Adenosyl-L-methionine + 8-Amino-7-oxononanoate <=> S-Adenosyl-4-methylthio-2-oxobutanoate + 7,8-Diaminononanoate (R03231, EC 2.6.1.62). Catalysed by adenosylmethionine---8-amino-7-oxononanoate aminotransferase: bioA (AXYL_04366).
4. 7,8-Diaminononanoate <=> Dethiobiotin. ATP + 7,8-Diaminononanoate + CO2 <=> ADP + Orthophosphate + Dethiobiotin (R03182, EC 6.3.3.3). Catalysed by dethiobiotin synthetase: bioD.
5. Dethiobiotin <=> Biotin. Dethiobiotin + Sulfur donor + 2 S-Adenosyl-L-methionine + 2 e- + 2 H+ <=> Biotin + 2 L-Methionine + 2 5'-Deoxyadenosine (R01078, EC 2.8.1.6). Catalysed by biotin synthase: bioB (AXYL_05174).

Reaction sequence 36
1. D-Galactonate <=> 2-Dehydro-3-deoxy-D-galactonate. D-Galactonate <=> 2-Dehydro-3-deoxy-D-galactonate + H2O (R03033, EC 4.2.1.6). Catalysed by galactonate dehydratase: AXYL_05828.
2. 2-Dehydro-3-deoxy-D-galactonate <=> 2-Dehydro-3-deoxy-6-phospho-D-galactonate. ATP + 2-Dehydro-3-deoxy-D-galactonate <=> ADP + 2-Dehydro-3-deoxy-6-phospho-D-galactonate (R03387, EC 2.7.1.58). Catalysed by 2-dehydro-3-deoxygalactonokinase: AXYL_05826.
3. 2-Dehydro-3-deoxy-6-phospho-D-galactonate <=> D-Glyceraldehyde 3-phosphate. 2-Dehydro-3-deoxy-6-phospho-D-galactonate <=> Pyruvate + D-Glyceraldehyde 3-phosphate (R01064, EC 4.1.2.21). Catalysed by 2-dehydro-3-deoxyphosphogalactonate aldolase: AXYL_05827.
4. D-Glyceraldehyde 3-phosphate <=> 3-Phospho-D-glyceroyl phosphate. Reaction R01061 (gap), as in step 5 of reaction sequence 12.
5. 3-Phospho-D-glyceroyl phosphate <=> 3-Phospho-D-glycerate. Reaction R01512 (pgk), as in step 4 of reaction sequence 12.

Reaction sequence 37
1. GTP <=> (8S)-3',8-Cyclo-7,8-dihydroguanosine 5'-triphosphate. GTP + S-Adenosyl-L-methionine + Reduced acceptor <=> (8S)-3',8-Cyclo-7,8-dihydroguanosine 5'-triphosphate + 5'-Deoxyadenosine + L-Methionine + Acceptor (R09394, EC 4.1.99.22). Catalysed by GTP 3',8-cyclase: moaA1 (AXYL_02963), moaA2 (AXYL_05187).
2. (8S)-3',8-Cyclo-7,8-dihydroguanosine 5'-triphosphate <=> Precursor Z. (8S)-3',8-Cyclo-7,8-dihydroguanosine 5'-triphosphate + H2O <=> Precursor Z + Diphosphate (R11372, EC 4.6.1.17). Catalysed by cyclic pyranopterin monophosphate synthase: moaC (AXYL_05181).
3. Precursor Z <=> Molybdopterin. Precursor Z + 2 Thiocarboxy-[sulfur-carrier protein] <=> Molybdopterin + 2 Sulfur-carrier protein (R09395, EC 2.8.1.12). Catalysed by molybdopterin synthase catalytic subunit: moaE (AXYL_05183).
4. Molybdopterin <=> Adenylated molybdopterin. ATP + Molybdopterin <=> Diphosphate + Adenylated molybdopterin (R09726, EC 2.7.7.75). Catalysed by molybdopterin adenylyltransferase: moaB (AXYL_05184); molybdopterin adenylyltransferase: mog (AXYL_05097).
5. Adenylated molybdopterin <=> Molybdoenzyme molybdenum cofactor. Adenylated molybdopterin + Molybdate <=> Molybdoenzyme molybdenum cofactor + AMP + H2O (R09735, EC 2.10.1.1). Catalysed by molybdopterin molybdotransferase: AXYL_05185.

Reaction sequence 38
1. IMP <=> N6-(1,2-Dicarboxyethyl)-AMP. GTP + IMP + L-Aspartate <=> GDP + Orthophosphate + N6-(1,2-Dicarboxyethyl)-AMP (R01135, EC 6.3.4.4). Catalysed by adenylosuccinate synthase: purA (AXYL_02184).
2. N6-(1,2-Dicarboxyethyl)-AMP <=> AMP. N6-(1,2-Dicarboxyethyl)-AMP <=> Fumarate + AMP (R01083, EC 4.3.2.2). Catalysed by adenylosuccinate lyase: purB.
3. AMP <=> ADP. ATP + AMP <=> 2 ADP (R00127, EC 2.7.4.3). Catalysed by adenylate kinase: adk (AXYL_04146).
4. ADP <=> ATP. ATP + NDP <=> ADP + Nucleoside triphosphate (R00331, EC 2.7.4.6). Catalysed by nucleoside-diphosphate kinase: ndk.

Reaction sequence 39
1. L-Arginine <=> Agmatine. L-Arginine <=> Agmatine + CO2 (R00566, EC 4.1.1.19). Catalysed by arginine decarboxylase: AXYL_05640, AXYL_05777.
2. Agmatine <=> Putrescine. Agmatine + H2O <=> Putrescine + Urea (R01157, EC 3.5.3.11). Catalysed by agmatinase: AXYL_05052.
3. New starting compound: S-Adenosyl-L-methionine <=> S-Adenosylmethioninamine. S-Adenosyl-L-methionine + H+ <=> S-Adenosylmethioninamine + CO2 (R00178, EC 4.1.1.50). Catalysed by S-adenosylmethionine decarboxylase: speD (AXYL_04391).
4. S-Adenosylmethioninamine + Putrescine <=> Spermidine. S-Adenosylmethioninamine + Putrescine <=> 5'-Methylthioadenosine + Spermidine (R01920, EC 2.5.1.16). Catalysed by spermidine synthase: AXYL_00253, AXYL_02286, AXYL_04396.

Reaction sequence 40
1. D-Ribulose 5-phosphate <=> D-Arabinose 5-phosphate. D-Arabinose 5-phosphate <=> D-Ribulose 5-phosphate (R01530, EC 5.3.1.13). Catalysed by arabinose-5-phosphate isomerase: AXYL_06137.
2. D-Arabinose 5-phosphate <=> 3-Deoxy-D-manno-octulosonate 8-phosphate. 3-Deoxy-D-manno-octulosonate 8-phosphate + Orthophosphate <=> Phosphoenolpyruvate + D-Arabinose 5-phosphate + H2O (R03254, EC 2.5.1.55). Catalysed by 2-dehydro-3-deoxyphosphooctonate aldolase (KDO 8-P synthase): kdsA (AXYL_03994).
3. 3-Deoxy-D-manno-octulosonate 8-phosphate <=> 3-Deoxy-D-manno-octulosonate. 3-Deoxy-D-manno-octulosonate 8-phosphate + H2O <=> 3-Deoxy-D-manno-octulosonate + Orthophosphate (R03350, EC 3.1.3.45). Catalysed by 3-deoxy-D-manno-octulosonate 8-phosphate phosphatase (KDO 8-P phosphatase): AXYL_06138.
4. 3-Deoxy-D-manno-octulosonate <=> CMP-3-deoxy-D-manno-octulosonate. CTP + 3-Deoxy-D-manno-octulosonate <=> Diphosphate + CMP-3-deoxy-D-manno-octulosonate (R03351, EC 2.7.7.38). Catalysed by 3-deoxy-manno-octulosonate cytidylyltransferase (CMP-KDO synthetase): kdsB (AXYL_04145).

Reaction sequence 41
1. Glycine + Lipoylprotein <=> [Protein]-S8-aminomethyldihydrolipoyllysine + CO2 (R03425, EC 1.4.4.2). Catalysed by glycine cleavage system P protein (glycine dehydrogenase): gcvP (AXYL_05634).

This pathway is Metabolic pathways - Achromobacter xylosoxidans A8.
KEGG pathway axy01100
